One subsystem of AGORA2 Escherichia coli P0301867 5, a genome-scale metabolic model of Escherichia coli P0301867 5, version 2.01: 22 reactions and 27 genes.

1. Aminoacetone:Oxygen Oxidoreductase (Deaminating) (Flavin-Containing), EC 1.4.3.21, 1.4.3.4, 1.4.3.6
   ammonioacetone + H2O + O2 -> Hydrogen peroxide + methylglyoxal + Ammonium  (cytosol)
   Genes: ECP03018675_RS09570

2. aspartate kinase, irreversible
   L-aspartate + ATP -> 4-Phospho-L-aspartate + ADP  (cytosol)
   Genes: 1116069.3.352.peg or 1116069.3.4739.peg or 1116069.3.4819.peg

3. aspartate-semialdehyde dehydrogenase, EC 1.2.1.11
   L-Aspartate 4-semialdehyde + NADP+ + phosphate <-> 4-Phospho-L-aspartate + H+ + NADPH  (cytosol)
   Genes: 1116069.3.4126_2.peg

4. choline dehydrogenase, EC 1.1.1.-, 1.1.1.1
   Choline + NAD+ -> betaine aldehyde + H+ + NADH  (cytosol)
   Genes: ECP03018675_RS03625

5. betaine-aldehyde dehydrogenase, EC 1.2.1.8
   betaine aldehyde + H2O + NAD+ -> glycine betaine + 2 H+ + NADH  (cytosol)
   Genes: ECP03018675_RS03630

6. betaine-aldehyde dehydrogenase, EC 1.2.1.8
   betaine aldehyde + H2O + NADP+ -> glycine betaine + 2 H+ + NADPH  (cytosol)
   Genes: ECP03018675_RS03630

7. homoserine dehydrogenase (NADH), EC 1.1.1.3
   L-homoserine + NAD+ <-> L-Aspartate 4-semialdehyde + H+ + NADH  (cytosol)
   Genes: 1116069.3.352_1.peg or 1116069.3.4739_1.peg

8. homoserine dehydrogenase (NADPH), EC 1.1.1.3
   L-homoserine + NADP+ <-> L-Aspartate 4-semialdehyde + H+ + NADPH  (cytosol)
   Genes: 1116069.3.352.peg or 1116069.3.4739.peg

9. homoserine kinase, EC 2.7.1.39
   ATP + L-homoserine -> ADP + H+ + O-phosphonato-L-homoserine(2-)  (cytosol)
   Genes: 1116069.3.353_6.peg

10. Threonine Synthase, EC 4.2.3.1
   H2O + O-phosphonato-L-homoserine(2-) -> phosphate + L-threonine  (cytosol)
   Genes: 1116069.3.354.peg

11. Threonine aldolase
   L-threonine -> Acetaldehyde + Glycine  (cytosol)
   Genes: 1116069.3.1303.peg

12. glycine-cleavage complex, EC 1.4.4.2
   Glycine + H+ + Lipoylprotein -> S-Aminomethyldihydrolipoylprotein + CO2  (cytosol)
   Genes: ECP03018675_RS17430

13. glycine cleavage complex, EC 2.1.2.10
   S-Aminomethyldihydrolipoylprotein + 5,6,7,8-Tetrahydrofolate -> Dihydrolipolprotein + 5,10-Methylenetetrahydrofolate + Ammonium  (cytosol)
   Genes: ECP03018675_RS17435 and ECP03018675_RS17440

14. glycine-cleavage complex, EC 1.8.1.4
   Dihydrolipolprotein + NAD+ -> H+ + Lipoylprotein + NADH  (cytosol)
   Genes: ECP03018675_RS02460 or (ECP03018675_RS17430 and ECP03018675_RS17435) or (ECP03018675_RS17435 and unknown genes

15. Glycine Hydroxymethyltransferase, Reversible, EC 2.1.2.1
   L-serine + 5,6,7,8-Tetrahydrofolate <-> Glycine + H2O + 5,10-Methylenetetrahydrofolate  (cytosol)
   Genes: 1116069.3.3101.peg

16. glycine C-acetyltransferase, EC 2.3.1.29
   Acetyl-CoA + Glycine <-> L-2-amino-3-oxobutanoic acid + CoA  (cytosol)
   Genes: 1116069.3.3575_5.peg or 1116069.3.3576_5.peg or 1116069.3.4341_4.peg

17. L-threonine dehydrogenase, EC 1.1.1.103
   NAD+ + L-threonine -> L-2-amino-3-oxobutanoic acid + H+ + NADH  (cytosol)
   Genes: 1116069.3.4340.peg

18. L-Threonine Deaminase, EC 4.3.1.19
   L-threonine -> 2-Oxobutanoate + Ammonium  (cytosol)
   Genes: 1116069.3.3800_2.peg or 1116069.3.4525_3.peg

19. 3-Phospho-D-glycerateNAD+ 2-oxidoreductase, EC 1.1.1.95
   3-Phospho-D-glycerate + NAD+ <-> 3-phosphonatooxypyruvate(3-) + H+ + NADH  (cytosol)
   Genes: 1116069.3.1476.peg

20. Phosphoserine Transaminase, EC 2.6.1.52
   3-phosphonatooxypyruvate(3-) + L-glutamate -> 2-Oxoglutarate + O-Phospho-L-serine  (cytosol)
   Genes: 1116069.3.1343_2.peg

21. Phosphoserine Phosphatase (L-Serine), EC 3.1.3.3
   H2O + O-Phospho-L-serine -> phosphate + L-serine  (cytosol)
   Genes: 1116069.3.330_4.peg

22. d_Serine deaminase, EC 4.3.1.18
   D-serine -> Ammonium + Pyruvate  (cytosol)
   Genes: ECP03018675_RS14715

Subsystem: Glycine, serine, alanine, and threonine metabolism